AGORA2 Bacteroides sp 4 3 47FAA: Galactose metabolism
Organism: Bacteroides sp 4 3 47FAA
4 reactions and 26 genes.

1. UTP-Glucose-1-Phosphate Uridylyltransferase, EC 2.7.7.9
   D-Glucose 1-phosphate + H+ + UTP <-> Diphosphate + UDPglucose  (cytosol)

2. UDPglucose 4-Epimerase, EC 5.1.3.2
   UDPglucose <-> UDP-D-galactose(2-)  (cytosol)
   Genes: 457394.3.peg.1017 or 457394.3.peg.966

3. b-galactosidase, EC 3.2.1.23
   H2O + Lactose -> D-Galactose + D-glucose  (cytosol)
   Genes: 457394.3.peg.1053 or 457394.3.peg.1566 or (457394.3.peg.1587 and 457394.3.peg.1588 and 457394.3.peg.1589 and 457394.3.peg.1786) or 457394.3.peg.1663 or 457394.3.peg.1709 or 457394.3.peg.205 or 457394.3.peg.2676 or (457394.3.peg.2698 and 457394.3.peg.3810 and 457394.3.peg.78) or 457394.3.peg.2718 or (457394.3.peg.2951 and 457394.3.peg.2953 and 457394.3.peg.3618) or 457394.3.peg.4186 or (457394.3.peg.4381 and 457394.3.peg.4382) or 457394.3.peg.4390 or 457394.3.peg.596 or 457394.3.peg.773

4. Galactokinase, EC 2.7.1.6
   ATP + D-Galactose -> ADP + D-galactopyranose 1-phosphate + H+  (cytosol)
   Genes: 457394.3.peg.1937

Genes: 457394.3.peg.1937, 457394.3.peg.1053, 457394.3.peg.1566, 457394.3.peg.1587, 457394.3.peg.1588, 457394.3.peg.1589, 457394.3.peg.1786, 457394.3.peg.1663, 457394.3.peg.1709, 457394.3.peg.205, 457394.3.peg.2676, 457394.3.peg.2698, 457394.3.peg.3810, 457394.3.peg.78, 457394.3.peg.2718, 457394.3.peg.2951, 457394.3.peg.2953, 457394.3.peg.3618, 457394.3.peg.4186, 457394.3.peg.4381, 457394.3.peg.4382, 457394.3.peg.4390, 457394.3.peg.596, 457394.3.peg.773, 457394.3.peg.1017, 457394.3.peg.966